Metabolic pathways - Streptomyces okerensis (part 2 of 4)
KEGG pathway soke01100
Organism: Streptomyces okerensis (Prokaryotes > Bacteria > Actinomycetota > Streptomyces)
Projected from a reference pathway through KEGG orthologs, so not all of it need apply to this organism.
Only part of this genome's gene assignments is listed here.

UDP-GlcNAc biosynthesis, prokaryotes, Fru-6P => UDP-GlcNAc (module M00909, complete in this genome)
3) alpha-D-Glucosamine 1-phosphate <=> N-Acetyl-alpha-D-glucosamine 1-phosphate. Acetyl-CoA + alpha-D-Glucosamine 1-phosphate <=> CoA + N-Acetyl-alpha-D-glucosamine 1-phosphate (R05332, EC 2.3.1.157). Catalysed by bifunctional UDP-N-acetylglucosamine pyrophosphorylase / glucosamine-1-phosphate N-acetyltransferase: glmU (ACE1N8_14665).
4) N-Acetyl-alpha-D-glucosamine 1-phosphate <=> UDP-N-acetyl-alpha-D-glucosamine. UTP + N-Acetyl-alpha-D-glucosamine 1-phosphate <=> Diphosphate + UDP-N-acetyl-alpha-D-glucosamine (R00416, EC 2.7.7.23). Catalysed by bifunctional UDP-N-acetylglucosamine pyrophosphorylase / glucosamine-1-phosphate N-acetyltransferase: glmU.

Cysteine biosynthesis, serine => cysteine (module M00021, complete in this genome)
1) L-Serine <=> O-Acetyl-L-serine. L-Serine + Acetyl-CoA <=> O-Acetyl-L-serine + CoA (R00586, EC 2.3.1.30). Catalysed by serine O-acetyltransferase: epsC (ACE1N8_02220).
2) O-Acetyl-L-serine + Hydrogen sulfide <=> L-Cysteine. O-Acetyl-L-serine + Hydrogen sulfide <=> L-Cysteine + Acetate (R00897, EC 2.5.1.47). Catalysed by cysteine synthase: ACE1N8_04150.

Adenine ribonucleotide biosynthesis, IMP => ADP,ATP (module M00049, complete in this genome)
1) IMP <=> N6-(1,2-Dicarboxyethyl)-AMP. Reaction R01135.
2) N6-(1,2-Dicarboxyethyl)-AMP <=> AMP. N6-(1,2-Dicarboxyethyl)-AMP <=> Fumarate + AMP (R01083, EC 4.3.2.2). Catalysed by adenylosuccinate lyase: purB.
3) AMP => ADP. Reaction R00127 or R00333.
4) ADP <=> ATP. ATP + NDP <=> ADP + Nucleoside triphosphate (R00331, EC 2.7.4.6). Catalysed by nucleoside-diphosphate kinase: ndk.

Proline biosynthesis, glutamate => proline (module M00015, complete in this genome)
1) L-Glutamate <=> L-Glutamyl 5-phosphate. ATP + L-Glutamate <=> ADP + L-Glutamyl 5-phosphate (R00239, EC 2.7.2.11). Catalysed by glutamate 5-kinase: proB (ACE1N8_11910).
2) L-Glutamyl 5-phosphate <=> L-Glutamate 5-semialdehyde. Reaction R03313.
3) L-Glutamate 5-semialdehyde <=> (S)-1-Pyrroline-5-carboxylate. L-Glutamate 5-semialdehyde <=> (S)-1-Pyrroline-5-carboxylate + H2O (R03314). Non-enzymatic.
4) (S)-1-Pyrroline-5-carboxylate <=> L-Proline. L-Proline + NADP+ <=> (S)-1-Pyrroline-5-carboxylate + NADPH + H+ (R01251, EC 1.5.1.2). Catalysed by pyrroline-5-carboxylate reductase: proC (ACE1N8_19630).

Tetrahydrofolate biosynthesis, GTP => THF (module M00126, partly present)
1) GTP <=> Formamidopyrimidine nucleoside triphosphate. GTP + H2O <=> Formamidopyrimidine nucleoside triphosphate (R00428, EC 3.5.4.16). Catalysed by GTP cyclohydrolase IA: folE (ACE1N8_19350).
2) Formamidopyrimidine nucleoside triphosphate <=> 2,5-Diaminopyrimidine nucleoside triphosphate. Formamidopyrimidine nucleoside triphosphate + H2O <=> 2,5-Diaminopyrimidine nucleoside triphosphate + Formate (R05046, EC 3.5.4.16). Catalysed by GTP cyclohydrolase IA: folE.
3) 2,5-Diaminopyrimidine nucleoside triphosphate <=> 2,5-Diamino-6-(5'-triphosphoryl-3',4'-trihydroxy-2'-oxopentyl)-amino-4-oxopyrimidine (R05048, EC 3.5.4.16). Catalysed by GTP cyclohydrolase IA: folE.
4) 2,5-Diamino-6-(5'-triphosphoryl-3',4'-trihydroxy-2'-oxopentyl)-amino-4-oxopyrimidine <=> 7,8-Dihydroneopterin 3'-triphosphate. 7,8-Dihydroneopterin 3'-triphosphate + H2O <=> 2,5-Diamino-6-(5'-triphosphoryl-3',4'-trihydroxy-2'-oxopentyl)-amino-4-oxopyrimidine (R04639, EC 3.5.4.16). Catalysed by GTP cyclohydrolase IA: folE.
5) 7,8-Dihydroneopterin 3'-triphosphate <=> Dihydroneopterin phosphate. Reaction R04638.
6) Dihydroneopterin phosphate <=> 7,8-Dihydroneopterin. Reaction R04621.
7) 7,8-Dihydroneopterin <=> 6-(Hydroxymethyl)-7,8-dihydropterin. 7,8-Dihydroneopterin <=> Glycolaldehyde + 6-(Hydroxymethyl)-7,8-dihydropterin (R03504, EC 4.1.2.25). Catalysed by 7,8-dihydroneopterin aldolase/epimerase/oxygenase: folB (ACE1N8_19365).
8) 6-(Hydroxymethyl)-7,8-dihydropterin <=> 6-Hydroxymethyl-7,8-dihydropterin diphosphate. ATP + 6-(Hydroxymethyl)-7,8-dihydropterin <=> AMP + 6-Hydroxymethyl-7,8-dihydropterin diphosphate (R03503, EC 2.7.6.3). Catalysed by 2-amino-4-hydroxy-6-hydroxymethyldihydropteridine diphosphokinase: folK (ACE1N8_19360).
9) From the product of step 7: 6-(Hydroxymethyl)-7,8-dihydropterin <=> Dihydropteroate. 6-(Hydroxymethyl)-7,8-dihydropterin + 4-Aminobenzoate <=> Dihydropteroate + H2O (R03066, EC 2.5.1.15). Catalysed by dihydropteroate synthase: folP (ACE1N8_19375).
10) From the product of step 8: 6-Hydroxymethyl-7,8-dihydropterin diphosphate <=> Dihydropteroate. 6-Hydroxymethyl-7,8-dihydropterin diphosphate + 4-Aminobenzoate <=> Diphosphate + Dihydropteroate (R03067, EC 2.5.1.15). Catalysed by dihydropteroate synthase: folP.
11) Dihydropteroate <=> Dihydrofolate. ATP + Dihydropteroate + L-Glutamate <=> ADP + Orthophosphate + Dihydrofolate (R02237, EC 6.3.2.12, 6.3.2.17). Catalysed by dihydrofolate synthase / folylpolyglutamate synthase: ACE1N8_12065.
12) Dihydrofolate <=> Tetrahydrofolate. Reaction R00936 or R00939.

Reductive citrate cycle (Arnon-Buchanan cycle) (module M00173, partly present)
1) Acetyl-CoA <=> Pyruvate. Reaction R01196 or R10866.
2) Pyruvate <=> Phosphoenolpyruvate. ATP + Pyruvate + Orthophosphate <=> AMP + Phosphoenolpyruvate + Diphosphate (R00206, EC 2.7.9.1). Catalysed by pyruvate, orthophosphate dikinase: ppdK (ACE1N8_01710), ppdK (ACE1N8_11430).
3) Phosphoenolpyruvate <=> Oxaloacetate. Orthophosphate + Oxaloacetate <=> H2O + Phosphoenolpyruvate + CO2 (R00345, EC 4.1.1.31). Catalysed by phosphoenolpyruvate carboxylase: ppc (ACE1N8_14690).
4) Oxaloacetate <=> (S)-Malate. Reaction R00342.
5) (S)-Malate <=> Fumarate. Reaction R01082 (ACE1N8_22685), as in step 6 of module M00011.
6) Fumarate <=> Succinate. Reaction R02164 (sdhC), as in step 5 of module M00011.
7) Succinate <=> Succinyl-CoA. Reaction R00405 (sucD, sucC), as in step 4 of module M00011.
8) Succinyl-CoA <=> 2-Oxoglutarate. Reaction R01197.
9) 2-Oxoglutarate <=> Isocitrate. Reaction R00267 (ACE1N8_31735), as in step 3 of module M00010.
10) Isocitrate <=> cis-Aconitate. Reaction R01900 (acnA), as in step 2 of module M00010.
11) cis-Aconitate <=> Citrate. Reaction R01325 (acnA), as in step 2 of module M00010.
12) Citrate <=> (3S)-Citryl-CoA. Reaction R01322.
13) (3S)-Citryl-CoA <=> Oxaloacetate + Acetyl-CoA. Reaction R00354.

Cobalamin biosynthesis, aerobic, uroporphyrinogen III => precorrin 2 => cobyrinate a,c-diamide (module M00925, partly present)
1) Uroporphyrinogen III <=> Precorrin 2. 2 S-Adenosyl-L-methionine + Uroporphyrinogen III <=> 2 S-Adenosyl-L-homocysteine + Precorrin 2 (R03194, EC 2.1.1.107). Catalysed by uroporphyrin-III C-methyltransferase / precorrin-2 dehydrogenase / sirohydrochlorin ferrochelatase: cobA (ACE1N8_06245).
2) Precorrin 2 <=> Precorrin 3A. S-Adenosyl-L-methionine + Precorrin 2 <=> S-Adenosyl-L-homocysteine + Precorrin 3A + H+ (R03948, EC 2.1.1.130). Catalysed by precorrin-2/cobalt-factor-2 C20-methyltransferase: cobI (ACE1N8_07785).
3) Precorrin 3A <=> Precorrin 3B. Reaction R05217.
4) Precorrin 3B <=> Precorrin 4. S-Adenosyl-L-methionine + Precorrin 3B <=> S-Adenosyl-L-homocysteine + Precorrin 4 (R05180, EC 2.1.1.131). Catalysed by cobalt-precorrin 5A hydrolase / cobalt-factor III methyltransferase / precorrin-3B C17-methyltransferase: cobJ (ACE1N8_07805).
5) Precorrin 4 <=> Precorrin 5. S-Adenosyl-L-methionine + Precorrin 4 <=> S-Adenosyl-L-homocysteine + Precorrin 5 (R05181, EC 2.1.1.133). Catalysed by precorrin-4/cobalt-precorrin-4 C11-methyltransferase: cobM (ACE1N8_07795).
6) Precorrin 5 <=> Precorrin 6X. Precorrin 6X + Acetate + S-Adenosyl-L-homocysteine <=> Precorrin 5 + S-Adenosyl-L-methionine + H2O (R05219, EC 2.1.1.152). Catalysed by precorrin-6A synthase: cobF (ACE1N8_31570).
7) Precorrin 6X <=> Precorrin 6Y. Reaction R05150.
8) Precorrin 6Y <=> Precorrin 8X. 2 S-Adenosyl-L-methionine + Precorrin 6Y <=> 2 S-Adenosyl-L-homocysteine + Precorrin 8X + CO2 (R05149, EC 2.1.1.132). Catalysed by precorrin-6B C5,15-methyltransferase / cobalt-precorrin-6B C5,C15-methyltransferase: cbiE (ACE1N8_06255), cbiE (ACE1N8_07800).
9) Precorrin 8X <=> Hydrogenobyrinate. Reaction R05177.
10) Hydrogenobyrinate <=> Hydrogenobyrinate a,c diamide. Hydrogenobyrinate + 2 L-Glutamine + 2 ATP + 2 H2O <=> Hydrogenobyrinate a,c diamide + 2 Orthophosphate + 2 L-Glutamate + 2 ADP (R05224, EC 6.3.5.9). Catalysed by cobyrinic acid a,c-diamide synthase: ACE1N8_07780.
11) Hydrogenobyrinate a,c diamide <=> Cob(II)yrinate a,c diamide. Reaction R05227.

Shikimate pathway, phosphoenolpyruvate + erythrose-4P => chorismate (module M00022, partly present)
1) Phosphoenolpyruvate + D-Erythrose 4-phosphate <=> 2-Dehydro-3-deoxy-D-arabino-heptonate 7-phosphate. Phosphoenolpyruvate + D-Erythrose 4-phosphate + H2O <=> 2-Dehydro-3-deoxy-D-arabino-heptonate 7-phosphate + Orthophosphate (R01826, EC 2.5.1.54). Catalysed by 3-deoxy-7-phosphoheptulonate synthase: ACE1N8_24000.
2) 2-Dehydro-3-deoxy-D-arabino-heptonate 7-phosphate <=> 3-Dehydroquinate. 2-Dehydro-3-deoxy-D-arabino-heptonate 7-phosphate <=> 3-Dehydroquinate + Orthophosphate (R03083, EC 4.2.3.4). Catalysed by shikimate kinase / 3-dehydroquinate synthase: aroB (ACE1N8_05920).
3) 3-Dehydroquinate <=> 3-Dehydroshikimate. 3-Dehydroquinate <=> 3-Dehydroshikimate + H2O (R03084, EC 4.2.1.10). Catalysed by 3-dehydroquinate dehydratase II: aroQ (ACE1N8_08420).
4) 3-Dehydroshikimate <=> Shikimate. Reaction R02413.
5) Shikimate <=> Shikimate 3-phosphate. ATP + Shikimate <=> ADP + Shikimate 3-phosphate (R02412, EC 2.7.1.71). Catalysed by shikimate kinase / 3-dehydroquinate synthase: aroB.
6) Shikimate 3-phosphate <=> 5-O-(1-Carboxyvinyl)-3-phosphoshikimate. Phosphoenolpyruvate + Shikimate 3-phosphate <=> Orthophosphate + 5-O-(1-Carboxyvinyl)-3-phosphoshikimate (R03460, EC 2.5.1.19). Catalysed by 3-phosphoshikimate 1-carboxyvinyltransferase: aroA (ACE1N8_23505).
7) 5-O-(1-Carboxyvinyl)-3-phosphoshikimate <=> Chorismate. 5-O-(1-Carboxyvinyl)-3-phosphoshikimate <=> Chorismate + Orthophosphate (R01714, EC 4.2.3.5). Catalysed by chorismate synthase: aroC (ACE1N8_05925).

Trehalose biosynthesis, D-glucose-1P => trehalose (module M00565, partly present)
1) D-Glucose 1-phosphate <=> ADP-glucose. ATP + D-Glucose 1-phosphate <=> Diphosphate + ADP-glucose (R00948, EC 2.7.7.27). Catalysed by glucose-1-phosphate adenylyltransferase: glgC (ACE1N8_32685).
2) ADP-glucose <=> Amylose. Reaction R02421.
3) Amylose <=> Starch (R02110, EC 2.4.1.18). Catalysed by 1,4-alpha-glucan branching enzyme: glgB (ACE1N8_03160), glgB (ACE1N8_24890).
4) Starch <=> Maltodextrin. Starch + n H2O <=> (n+1) Maltodextrin (R11261, EC 3.2.1.68). Catalysed by isoamylase: glgX (ACE1N8_03130), glgX (ACE1N8_24975), glgX (ACE1N8_28770).
5) Maltodextrin <=> 1-alpha-D-[(1->4)-alpha-D-Glucosyl](n-1)-alpha-D-glucopyranoside (R01824, EC 5.4.99.15). Catalysed by (1->4)-alpha-D-glucan 1-alpha-D-glucosylmutase: treY (ACE1N8_28765).
6) 1-alpha-D-[(1->4)-alpha-D-Glucosyl](n-1)-alpha-D-glucopyranoside <=> alpha,alpha-Trehalose. 1-alpha-D-[(1->4)-alpha-D-Glucosyl](n-1)-alpha-D-glucopyranoside + H2O <=> alpha,alpha-Trehalose + Maltodextrin (R11256, EC 3.2.1.141). Catalysed by maltooligosyltrehalose trehalohydrolase: treZ (ACE1N8_28740).

Siroheme biosynthesis, glutamyl-tRNA => siroheme (module M00846, partly present)
1) L-Glutamyl-tRNA(Glu) <=> (S)-4-Amino-5-oxopentanoate. Reaction R04109.
2) (S)-4-Amino-5-oxopentanoate <=> 5-Aminolevulinate. Reaction R02272.
3) 5-Aminolevulinate <=> Porphobilinogen. 2 5-Aminolevulinate <=> Porphobilinogen + 2 H2O (R00036, EC 4.2.1.24). Catalysed by porphobilinogen synthase: hemB (ACE1N8_19760).
4) Porphobilinogen <=> Hydroxymethylbilane. 4 Porphobilinogen + H2O <=> Hydroxymethylbilane + 4 Ammonia (R00084, EC 2.5.1.61). Catalysed by hydroxymethylbilane synthase: hemC (ACE1N8_03105), hemC (ACE1N8_19725).
5) Hydroxymethylbilane <=> Uroporphyrinogen III. Reaction R03165.
6) Uroporphyrinogen III <=> Precorrin 2. Reaction R03194 (cobA), as in step 1 of module M00925.
7) Precorrin 2 <=> Sirohydrochlorin. Precorrin 2 + NAD+ <=> Sirohydrochlorin + NADH + H+ (R03947, EC 1.3.1.76). Catalysed by uroporphyrin-III C-methyltransferase / precorrin-2 dehydrogenase / sirohydrochlorin ferrochelatase: cobA.
8) Sirohydrochlorin <=> Siroheme. Siroheme + 2 H+ <=> Fe2+ + Sirohydrochlorin (R02864, EC 4.99.1.4). Catalysed by uroporphyrin-III C-methyltransferase / precorrin-2 dehydrogenase / sirohydrochlorin ferrochelatase: cobA.

Guanine ribonucleotide biosynthesis, IMP => GDP,GTP (module M00050, partly present)
1) IMP <=> Xanthosine 5'-phosphate. Reaction R01130.
2) Xanthosine 5'-phosphate <=> GMP. ATP + Xanthosine 5'-phosphate + Ammonia <=> AMP + Diphosphate + GMP (R01230, EC 6.3.5.2). Catalysed by GMP synthase (glutamine-hydrolysing): guaA (ACE1N8_21495). Alternatively: ATP + Xanthosine 5'-phosphate + L-Glutamine + H2O <=> AMP + Diphosphate + GMP + L-Glutamate (R01231, EC 6.3.5.2). Catalysed by GMP synthase (glutamine-hydrolysing): guaA.
3) GMP <=> GDP. ATP + GMP <=> ADP + GDP (R00332, EC 2.7.4.8). Catalysed by guanylate kinase: gmk (ACE1N8_05845).
4) GDP <=> GTP. ATP + GDP <=> ADP + GTP (R00330, EC 2.7.4.6). Catalysed by nucleoside-diphosphate kinase: ndk.

Deoxyribonucleotide biosynthesis, ADP/GDP/CDP/UDP => dATP/dGTP/dCTP/dUTP (module M00053, partly present)
1) ADP <=> dADP. Reaction R02017.
2) dADP <=> dATP. ATP + dADP <=> ADP + dATP (R01137, EC 2.7.4.6). Catalysed by nucleoside-diphosphate kinase: ndk.
3) New starting compound: GDP <=> dGDP. Reaction R02019.
4) dGDP <=> dGTP. ATP + dGDP <=> ADP + dGTP (R01857, EC 2.7.4.6). Catalysed by nucleoside-diphosphate kinase: ndk.
5) New starting compound: CDP <=> dCDP. Reaction R02024.
6) dCDP <=> dCTP. ATP + dCDP <=> ADP + dCTP (R02326, EC 2.7.4.6). Catalysed by nucleoside-diphosphate kinase: ndk.
7) New starting compound: UDP <=> dUDP. Reaction R02018.
8) dUDP <=> dUTP. Reaction R02331 (ndk), as in step 2 of module M00938.

NAD biosynthesis, aspartate => quinolinate => NAD (module M00115, partly present)
1) L-Aspartate <=> Iminoaspartate. Reaction R00481 or R07410 or R07407.
2) Iminoaspartate <=> Quinolinate. Quinolinate + 2 H2O + Orthophosphate <=> Iminoaspartate + Glycerone phosphate (R04292, EC 2.5.1.72). Catalysed by quinolinate synthase: nadA (ACE1N8_09490).
3) Quinolinate <=> Nicotinate D-ribonucleotide. Nicotinate D-ribonucleotide + Diphosphate + CO2 <=> Quinolinate + 5-Phospho-alpha-D-ribose 1-diphosphate (R03348, EC 2.4.2.19). Catalysed by nicotinate-nucleotide pyrophosphorylase (carboxylating): nadC (ACE1N8_19450).
4) Nicotinate D-ribonucleotide <=> Deamino-NAD+. ATP + Nicotinate D-ribonucleotide <=> Diphosphate + Deamino-NAD+ (R03005, EC 2.7.7.18). Catalysed by nicotinate-nucleotide adenylyltransferase: nadD (ACE1N8_11875).
5) Deamino-NAD+ <=> NAD+. ATP + Deamino-NAD+ + Ammonia <=> AMP + Diphosphate + NAD+ (R00189, EC 6.3.1.5). Catalysed by NAD+ synthase: nadE (ACE1N8_01350).

Pantothenate biosynthesis, valine/L-aspartate => pantothenate (module M00119, partly present)
1) L-Valine <=> 3-Methyl-2-oxobutanoic acid. Reaction R01214 (ACE1N8_06180), as in step 5 of module M00019.
2) 3-Methyl-2-oxobutanoic acid <=> 2-Dehydropantoate. 5,10-Methylenetetrahydrofolate + 3-Methyl-2-oxobutanoic acid + H2O <=> Tetrahydrofolate + 2-Dehydropantoate (R01226, EC 2.1.2.11). Catalysed by 3-methyl-2-oxobutanoate hydroxymethyltransferase: panB (ACE1N8_09905).
3) 2-Dehydropantoate <=> (R)-Pantoate. Reaction R02472.
4) New starting compound: L-Aspartate <=> beta-Alanine. L-Aspartate <=> beta-Alanine + CO2 (R00489, EC 4.1.1.11). Catalysed by aspartate 1-decarboxylase: panD (ACE1N8_32585).
5) (R)-Pantoate + beta-Alanine <=> Pantothenate. ATP + (R)-Pantoate + beta-Alanine <=> AMP + Diphosphate + Pantothenate (R02473, EC 6.3.2.1). Catalysed by pantoate--beta-alanine ligase: panC (ACE1N8_19440).

Threonine biosynthesis, aspartate => homoserine => threonine (module M00018, partly present)
1) L-Aspartate <=> 4-Phospho-L-aspartate. Reaction R00480 (ACE1N8_18700), as in step 1 of module M00016.
2) 4-Phospho-L-aspartate <=> L-Aspartate 4-semialdehyde. Reaction R02291 (ACE1N8_18705), as in step 2 of module M00016.
3) L-Aspartate 4-semialdehyde <=> L-Homoserine. Reaction R01773 or R01775.
4) L-Homoserine <=> O-Phospho-L-homoserine. ATP + L-Homoserine <=> ADP + O-Phospho-L-homoserine (R01771, EC 2.7.1.39). Catalysed by homoserine kinase: thrB (ACE1N8_24500).
5) O-Phospho-L-homoserine <=> L-Threonine. O-Phospho-L-homoserine + H2O <=> L-Threonine + Orthophosphate (R01466, EC 4.2.3.1). Catalysed by threonine synthase: thrC (ACE1N8_15825), thrC (ACE1N8_24495).

F420 biosynthesis, archaea (module M00378, partly present)
1) 5-Amino-6-(1-D-ribitylamino)uracil <=> 5-Amino-5-(4-hydroxybenzyl)-6-(D-ribitylimino)-5,6-dihydrouracil. 5-Amino-6-(1-D-ribitylamino)uracil + L-Tyrosine + S-Adenosyl-L-methionine <=> 5-Amino-5-(4-hydroxybenzyl)-6-(D-ribitylimino)-5,6-dihydrouracil + Iminoglycine + L-Methionine + 5'-Deoxyadenosine (R12161, EC 2.5.1.147). Catalysed by FO synthase: ACE1N8_15255.
2) 5-Amino-5-(4-hydroxybenzyl)-6-(D-ribitylimino)-5,6-dihydrouracil <=> 7,8-Didemethyl-8-hydroxy-5-deazariboflavin. 5-Amino-5-(4-hydroxybenzyl)-6-(D-ribitylimino)-5,6-dihydrouracil + S-Adenosyl-L-methionine <=> 7,8-Didemethyl-8-hydroxy-5-deazariboflavin + Ammonia + L-Methionine + 5'-Deoxyadenosine (R12162, EC 4.3.1.32). Catalysed by FO synthase: ACE1N8_15255.
3) New starting compound: (2S)-2-Phospholactate <=> (2S)-Lactyl-2-diphospho-5'-guanosine. (2S)-2-Phospholactate + GTP <=> (2S)-Lactyl-2-diphospho-5'-guanosine + Diphosphate (R09397, EC 2.7.7.68). Catalysed by 2-phospho-L-lactate/phosphoenolpyruvate guanylyltransferase: cofC (ACE1N8_25550).
4) (2S)-Lactyl-2-diphospho-5'-guanosine + 7,8-Didemethyl-8-hydroxy-5-deazariboflavin <=> Coenzyme F420-0. 7,8-Didemethyl-8-hydroxy-5-deazariboflavin + (2S)-Lactyl-2-diphospho-5'-guanosine <=> Coenzyme F420-0 + GMP (R09398, EC 2.7.8.28). Catalysed by LPPG:FO 2-phospho-L-lactate transferase: cofD (ACE1N8_14280).
5) Coenzyme F420-0 <=> Coenzyme F420-1. Reaction R09399.
6) Coenzyme F420-1 <=> Coenzyme F420. Reaction R09400.

Ergothioneine biosynthesis, bacteria, histidine => ergothioneine (module M01062, partly present)
1) L-Glutamate + L-Cysteine <=> gamma-L-Glutamyl-L-cysteine. ATP + L-Glutamate + L-Cysteine <=> ADP + Orthophosphate + gamma-L-Glutamyl-L-cysteine (R00894, EC 6.3.2.2). Catalysed by glutamate---cysteine ligase: egtA (ACE1N8_32875); glutamate---cysteine ligase / carboxylate-amine ligase: ACE1N8_03165.
2) New starting compound: L-Histidine <=> Hercynine. L-Histidine + 3 S-Adenosyl-L-methionine + H+ <=> Hercynine + 3 S-Adenosyl-L-homocysteine (R01169, EC 2.1.1.44). Catalysed by L-histidine Nalpha-methyltransferase: egtD (ACE1N8_32860).
3) gamma-L-Glutamyl-L-cysteine + Hercynine <=> gamma-L-Glutamyl-S-(hercyn-2-yl)-L-cysteine S-oxide. Hercynine + gamma-L-Glutamyl-L-cysteine + Oxygen <=> gamma-L-Glutamyl-S-(hercyn-2-yl)-L-cysteine S-oxide + H2O (R11013, EC 1.14.99.50). Catalysed by gamma-glutamyl hercynylcysteine S-oxide synthase: egtB (ACE1N8_32870).
4) gamma-L-Glutamyl-S-(hercyn-2-yl)-L-cysteine S-oxide <=> S-(Hercyn-2-yl)-L-cysteine S-oxide. gamma-L-Glutamyl-S-(hercyn-2-yl)-L-cysteine S-oxide + H2O <=> S-(Hercyn-2-yl)-L-cysteine S-oxide + L-Glutamate (R11021, EC 3.5.1.118). Catalysed by gamma-glutamyl hercynylcysteine S-oxide hydrolase: egtC (ACE1N8_32865).
5) S-(Hercyn-2-yl)-L-cysteine S-oxide <=> Ergothioneine. Reaction R11023.

Pyrimidine ribonucleotide biosynthesis, UMP => UDP/UTP,CDP/CTP (module M00052, partly present)
1) UMP <=> UDP. ATP + UMP <=> ADP + UDP (R00158, EC 2.7.4.22). Catalysed by uridylate kinase: pyrH (ACE1N8_25985).
2) UDP <=> UTP. ATP + UDP <=> ADP + UTP (R00156, EC 2.7.4.6). Catalysed by nucleoside-diphosphate kinase: ndk.
3) UTP <=> CTP. Reaction R00571 or R00573.
4) CTP <=> CDP. ATP + CDP <=> ADP + CTP (R00570, EC 2.7.4.6). Catalysed by nucleoside-diphosphate kinase: ndk.

ADP-LDmanHep biosynthesis, sedoheptulose-7P => ADP-LDmanHep (module M00064, partly present)
1) Sedoheptulose 7-phosphate <=> D-glycero-beta-D-manno-Heptose 7-phosphate (R05645, EC 5.3.1.28). Catalysed by D-sedoheptulose 7-phosphate isomerase: ACE1N8_03000.
2) D-glycero-beta-D-manno-Heptose 7-phosphate <=> D-glycero-beta-D-manno-Heptose 1,7-bisphosphate. ATP + D-glycero-beta-D-manno-Heptose 7-phosphate <=> ADP + D-glycero-beta-D-manno-Heptose 1,7-bisphosphate (R05646, EC 2.7.1.167). Catalysed by D-beta-D-heptose 7-phosphate kinase / D-beta-D-heptose 1-phosphate adenosyltransferase: rfaE2 (ACE1N8_03005).
3) D-glycero-beta-D-manno-Heptose 1,7-bisphosphate <=> D-glycero-beta-D-manno-Heptose 1-phosphate. Reaction R05647.
4) D-glycero-beta-D-manno-Heptose 1-phosphate <=> ADP-D-glycero-beta-D-manno-heptose. ATP + D-glycero-beta-D-manno-Heptose 1-phosphate <=> Diphosphate + ADP-D-glycero-beta-D-manno-heptose (R05644, EC 2.7.7.70). Catalysed by D-beta-D-heptose 7-phosphate kinase / D-beta-D-heptose 1-phosphate adenosyltransferase: rfaE2.
5) ADP-D-glycero-beta-D-manno-heptose <=> ADP-L-glycero-beta-D-manno-heptose. Reaction R05176.

Semi-phosphorylative Entner-Doudoroff pathway, gluconate => glycerate-3P (module M00308, partly present)
1) D-Gluconic acid <=> 2-Dehydro-3-deoxy-D-gluconate. Reaction R01538.
2) 2-Dehydro-3-deoxy-D-gluconate <=> 2-Dehydro-3-deoxy-6-phospho-D-gluconate. ATP + 2-Dehydro-3-deoxy-D-gluconate <=> ADP + 2-Dehydro-3-deoxy-6-phospho-D-gluconate (R01541, EC 2.7.1.45). Catalysed by 2-dehydro-3-deoxygluconokinase: ACE1N8_22420.
3) 2-Dehydro-3-deoxy-6-phospho-D-gluconate <=> D-Glyceraldehyde 3-phosphate + Pyruvate (R05605, EC 4.1.2.14). Catalysed by 2-dehydro-3-deoxyphosphogluconate aldolase / (4S)-4-hydroxy-2-oxoglutarate aldolase: eda (ACE1N8_10175).
4) D-Glyceraldehyde 3-phosphate <=> 3-Phospho-D-glyceroyl phosphate. Reaction R01061 or R01063.
5) 3-Phospho-D-glyceroyl phosphate <=> 3-Phospho-D-glycerate. Reaction R01512 (pgk), as in step 7 of module M00001.

Thiamine biosynthesis, archaea, AIR (+ NAD+) => TMP/TPP (module M00896, partly present)
1) Glycine + NAD+ <=> ADP-5-ethyl-4-methylthiazole-2-carboxylate. Reaction R12026.
2) ADP-5-ethyl-4-methylthiazole-2-carboxylate <=> 2-(2-Carboxy-4-methylthiazol-5-yl)ethyl phosphate. Reaction R10711.
3) New starting compound: Aminoimidazole ribotide <=> 4-Amino-2-methyl-5-(phosphooxymethyl)pyrimidine. Aminoimidazole ribotide + S-Adenosyl-L-methionine <=> 4-Amino-2-methyl-5-(phosphooxymethyl)pyrimidine + 5'-Deoxyadenosine + L-Methionine + Formate + CO (R03472, EC 4.1.99.17). Catalysed by phosphomethylpyrimidine synthase: thiC (ACE1N8_17275).
4) 4-Amino-2-methyl-5-(phosphooxymethyl)pyrimidine <=> 4-Amino-5-hydroxymethyl-2-methylpyrimidine diphosphate. Reaction R04509.
5) 4-Amino-5-hydroxymethyl-2-methylpyrimidine diphosphate + 2-(2-Carboxy-4-methylthiazol-5-yl)ethyl phosphate <=> Thiamin monophosphate. 4-Amino-5-hydroxymethyl-2-methylpyrimidine diphosphate + 2-(2-Carboxy-4-methylthiazol-5-yl)ethyl phosphate <=> Thiamin monophosphate + Diphosphate + CO2 (R10712, EC 2.5.1.3). Catalysed by thiamine-phosphate pyrophosphorylase: thiE (ACE1N8_09195).
6) Thiamin monophosphate <=> Thiamin diphosphate. ATP + Thiamin monophosphate <=> ADP + Thiamin diphosphate (R00617, EC 2.7.4.16). Catalysed by thiamine-monophosphate kinase: ACE1N8_25580.

Phenylalanine biosynthesis, chorismate => phenylpyruvate => phenylalanine (module M00024, partly present)
1) Chorismate <=> Prephenate (R01715, EC 5.4.99.5). Catalysed by chorismate mutase: ACE1N8_08745; chorismate mutase: ACE1N8_21490; chorismate mutase: aroH (ACE1N8_07290), aroH (ACE1N8_24005).
2) Prephenate <=> Phenylpyruvate. Prephenate <=> Phenylpyruvate + H2O + CO2 (R01373, EC 4.2.1.51). Catalysed by prephenate dehydratase: pheA (ACE1N8_17160), pheA (ACE1N8_23995).
3) Phenylpyruvate <=> L-Phenylalanine. Reaction R00694.

Methionine degradation (module M00035, partly present)
1) L-Methionine <=> S-Adenosyl-L-methionine. Orthophosphate + Diphosphate + S-Adenosyl-L-methionine <=> ATP + L-Methionine + H2O (R00177, EC 2.5.1.6). Catalysed by S-adenosylmethionine synthetase: metK (ACE1N8_05830), metK (ACE1N8_11255).
2) S-Adenosyl-L-methionine <=> S-Adenosyl-L-homocysteine. Reaction R04858.
3) S-Adenosyl-L-homocysteine <=> L-Homocysteine. S-Adenosyl-L-homocysteine + H2O <=> Adenosine + L-Homocysteine (R00192, EC 3.13.2.1). Catalysed by adenosylhomocysteinase: ahcY (ACE1N8_14220).
4) L-Serine + L-Homocysteine <=> L-Cystathionine. Reaction R01290.

Further reactions
  Acetyl-[acyl-carrier protein] + Malonyl-[acyl-carrier protein] <=> Acetoacetyl-[acp]. Acetyl-[acyl-carrier protein] + Malonyl-[acyl-carrier protein] <=> Acetoacetyl-[acp] + CO2 + Acyl-carrier protein (R04355, EC 2.3.1.179). Catalysed by 3-oxoacyl-[acyl-carrier-protein] synthase II: ACE1N8_23945, ACE1N8_24280, ACE1N8_24285.
  Acetoacetyl-[acp] <=> (3R)-3-Hydroxybutanoyl-[acyl-carrier protein]. (3R)-3-Hydroxybutanoyl-[acyl-carrier protein] + NADP+ <=> Acetoacetyl-[acp] + NADPH + H+ (R04533, EC 1.1.1.100). Catalysed by 3-oxoacyl-[acyl-carrier protein] reductase: ACE1N8_05060.
  Butyryl-[acp] + Malonyl-[acyl-carrier protein] <=> 3-Oxohexanoyl-[acp]. Butyryl-[acp] + Malonyl-[acyl-carrier protein] <=> 3-Oxohexanoyl-[acp] + CO2 + Acyl-carrier protein (R04952, EC 2.3.1.179). Catalysed by 3-oxoacyl-[acyl-carrier-protein] synthase II: ACE1N8_23945, ACE1N8_24280, ACE1N8_24285.
  3-Oxohexanoyl-[acp] <=> (3R)-3-Hydroxyhexanoyl-[acyl-carrier protein]. (3R)-3-Hydroxyhexanoyl-[acyl-carrier protein] + NADP+ <=> 3-Oxohexanoyl-[acp] + NADPH + H+ (R04953, EC 1.1.1.100). Catalysed by 3-oxoacyl-[acyl-carrier protein] reductase: ACE1N8_05060.
  Hexanoyl-[acp] + Malonyl-[acyl-carrier protein] <=> 3-Oxooctanoyl-[acp]. Hexanoyl-[acp] + Malonyl-[acyl-carrier protein] <=> 3-Oxooctanoyl-[acp] + CO2 + Acyl-carrier protein (R04957, EC 2.3.1.179). Catalysed by 3-oxoacyl-[acyl-carrier-protein] synthase II: ACE1N8_23945, ACE1N8_24280, ACE1N8_24285.
  3-Oxooctanoyl-[acp] <=> (3R)-3-Hydroxyoctanoyl-[acyl-carrier protein]. (3R)-3-Hydroxyoctanoyl-[acyl-carrier protein] + NADP+ <=> 3-Oxooctanoyl-[acp] + NADPH + H+ (R04536, EC 1.1.1.100). Catalysed by 3-oxoacyl-[acyl-carrier protein] reductase: ACE1N8_05060.
  Octanoyl-[acp] + Malonyl-[acyl-carrier protein] <=> 3-Oxodecanoyl-[acp]. Octanoyl-[acp] + Malonyl-[acyl-carrier protein] <=> 3-Oxodecanoyl-[acp] + CO2 + Acyl-carrier protein (R04960, EC 2.3.1.179). Catalysed by 3-oxoacyl-[acyl-carrier-protein] synthase II: ACE1N8_23945, ACE1N8_24280, ACE1N8_24285.
  3-Oxodecanoyl-[acp] <=> (3R)-3-Hydroxydecanoyl-[acyl-carrier protein]. (3R)-3-Hydroxydecanoyl-[acyl-carrier protein] + NADP+ <=> 3-Oxodecanoyl-[acp] + NADPH (R04534, EC 1.1.1.100). Catalysed by 3-oxoacyl-[acyl-carrier protein] reductase: ACE1N8_05060.
  Decanoyl-[acp] + Malonyl-[acyl-carrier protein] <=> 3-Oxododecanoyl-[acp]. Decanoyl-[acp] + Malonyl-[acyl-carrier protein] <=> 3-Oxododecanoyl-[acp] + CO2 + Acyl-carrier protein (R04963, EC 2.3.1.179). Catalysed by 3-oxoacyl-[acyl-carrier-protein] synthase II: ACE1N8_23945, ACE1N8_24280, ACE1N8_24285.
  3-Oxododecanoyl-[acp] <=> (3R)-3-Hydroxydodecanoyl-[acyl-carrier protein]. (3R)-3-Hydroxydodecanoyl-[acyl-carrier protein] + NADP+ <=> 3-Oxododecanoyl-[acp] + NADPH + H+ (R04964, EC 1.1.1.100). Catalysed by 3-oxoacyl-[acyl-carrier protein] reductase: ACE1N8_05060.
  Dodecanoyl-[acyl-carrier protein] + Malonyl-[acyl-carrier protein] <=> 3-Oxotetradecanoyl-[acp]. Dodecanoyl-[acyl-carrier protein] + Malonyl-[acyl-carrier protein] <=> 3-Oxotetradecanoyl-[acp] + CO2 + Acyl-carrier protein (R04726, EC 2.3.1.179). Catalysed by 3-oxoacyl-[acyl-carrier-protein] synthase II: ACE1N8_23945, ACE1N8_24280, ACE1N8_24285.
  3-Oxotetradecanoyl-[acp] <=> (3R)-3-Hydroxytetradecanoyl-[acyl-carrier protein]. (3R)-3-Hydroxytetradecanoyl-[acyl-carrier protein] + NADP+ <=> 3-Oxotetradecanoyl-[acp] + NADPH + H+ (R04566, EC 1.1.1.100). Catalysed by 3-oxoacyl-[acyl-carrier protein] reductase: ACE1N8_05060.
  Tetradecanoyl-[acp] + Malonyl-[acyl-carrier protein] <=> 3-Oxohexadecanoyl-[acp]. Tetradecanoyl-[acp] + Malonyl-[acyl-carrier protein] <=> 3-Oxohexadecanoyl-[acp] + CO2 + Acyl-carrier protein (R04968, EC 2.3.1.179). Catalysed by 3-oxoacyl-[acyl-carrier-protein] synthase II: ACE1N8_23945, ACE1N8_24280, ACE1N8_24285.
  3-Oxohexadecanoyl-[acp] <=> (3R)-3-Hydroxypalmitoyl-[acyl-carrier protein]. (3R)-3-Hydroxypalmitoyl-[acyl-carrier protein] + NADP+ <=> 3-Oxohexadecanoyl-[acp] + NADPH + H+ (R04543, EC 1.1.1.100). Catalysed by 3-oxoacyl-[acyl-carrier protein] reductase: ACE1N8_05060.
  3-Oxohexanoyl-CoA <=> Butanoyl-CoA + Acetyl-CoA. Acetyl-CoA + Butanoyl-CoA <=> CoA + 3-Oxohexanoyl-CoA (R01177, EC 2.3.1.9). Catalysed by acetyl-CoA C-acetyltransferase: ACE1N8_20125.
  Acetoacetyl-CoA <=> Acetyl-CoA. 2 Acetyl-CoA <=> CoA + Acetoacetyl-CoA (R00238, EC 2.3.1.9). Catalysed by acetyl-CoA C-acetyltransferase: ACE1N8_20125.
  3-Oxopropanoate <=> 3-Hydroxypropanoate. 3-Hydroxypropanoate + NADP+ <=> 3-Oxopropanoate + NADPH + H+ (R09289, EC 1.1.1.-). Catalysed by 3-hydroxypropanoate dehydrogenase: ACE1N8_22710.
  Long-chain trans-2-enoyl-[acyl-carrier protein] => Long-chain acyl-[acyl-carrier protein]. Long-chain acyl-[acyl-carrier protein] + NAD+ <=> Long-chain trans-2-enoyl-[acyl-carrier protein] + NADH + H+ (R13261, EC 1.3.1.118). Catalysed by meromycolic acid enoyl-[acyl-carrier protein] reductase: fabI (ACE1N8_07565).
  Very-long-chain trans-2-enoyl-[acyl-carrier protein] => Very-long-chain acyl-[acyl-carrier protein]. Very-long-chain acyl-[acyl-carrier protein] + NAD+ <=> Very-long-chain trans-2-enoyl-[acyl-carrier protein] + NADH + H+ (R13265, EC 1.3.1.118). Catalysed by meromycolic acid enoyl-[acyl-carrier protein] reductase: fabI.
  Ultra-long-chain mono-unsaturated trans-2-enoyl-[acyl-carrier protein] <=> Ultra-long-chain mono-unsaturated acyl-[acyl-carrier protein]. Ultra-long-chain mono-unsaturated acyl-[acyl-carrier protein] + NAD+ <=> Ultra-long-chain mono-unsaturated trans-2-enoyl-[acyl-carrier protein] + NADH + H+ (R13269, EC 1.3.1.118). Catalysed by meromycolic acid enoyl-[acyl-carrier protein] reductase: fabI.
  Ultra-long-chain di-unsaturated trans-2-enoyl-[acyl-carrier protein] <=> Ultra-long-chain di-unsaturated acyl-[acyl-carrier protein]. Ultra-long-chain di-unsaturated acyl-[acyl-carrier protein] + NAD+ <=> Ultra-long-chain di-unsaturated trans-2-enoyl-[acyl-carrier protein] + NADH + H+ (R13273, EC 1.3.1.118). Catalysed by meromycolic acid enoyl-[acyl-carrier protein] reductase: fabI.
  2-Hydroxy-2,4-pentadienoate <=> 4-Hydroxy-2-oxopentanoate. 2-Hydroxy-2,4-pentadienoate + H2O <=> 4-Hydroxy-2-oxopentanoate (R02601, EC 4.2.1.80). Catalysed by 2-keto-4-pentenoate hydratase: ACE1N8_27605.
  4-Hydroxy-2-oxopentanoate <=> Pyruvate + Acetaldehyde. Acetaldehyde + Pyruvate <=> 4-Hydroxy-2-oxopentanoate (R00750, EC 4.1.3.39). Catalysed by 4-hydroxy 2-oxovalerate aldolase: dmpG (ACE1N8_27615).
  2-Oxoglutarate <=> L-Glutamate. L-Glutamate + NADP+ + H2O <=> 2-Oxoglutarate + Ammonia + NADPH + H+ (R00248, EC 1.4.1.13, 1.4.1.4). Catalysed by glutamate dehydrogenase (NADP+): gdhA (ACE1N8_20955); glutamate synthase (NADPH) large chain: gltB (ACE1N8_08785).
